One subsystem of iGC535_Pyruvate (abzuniga22/gem3), a genome-scale metabolic model of Nitrosomonas europaea: 11 reactions and 14 genes.

1. Alanyl-tRNA synthetase, EC 6.1.1.7
   L-Alanine + ATP + TRNA(Ala) → AMP + Diphosphate + L-Alanyl-tRNA(Ala)  (cytosol)
   Genes: ALW85_RS10045
   Note: Reaction included by getModelFromHomology

2. Aspartyl-tRNA synthetase, EC 6.1.1.12, 6.1.1.23
   L-Aspartate + ATP + TRNA(Asp) → AMP + Diphosphate + L-Aspartyl-tRNA(Asp)  (cytosol)
   Genes: ALW85_RS11765
   Note: Reaction included by getModelFromHomology

3. Cysteinyl-tRNA synthetase, EC 6.1.1.15, 6.1.1.16
   ATP + L-Cysteine + TRNA(Cys) → AMP + Diphosphate + L-Cysteinyl-tRNA(Cys)  (cytosol)
   Genes: (ALW85_RS00235) or (ALW85_RS06860)
   Note: Reaction included by getModelFromHomology

4. Methionyl-tRNA formyltransferase, EC 2.1.2.9
   10-Formyltetrahydrofolate + L-Methionyl-tRNA (Met) → H+ + 5,6,7,8-Tetrahydrofolate + N-Formylmethionyl-tRNA  (cytosol)
   Genes: (ALW85_RS10255) or (ALW85_RS11335)
   Note: Reaction included by getModelFromHomology

5. Glutaminyl-tRNA synthetase, EC 6.1.1.18
   ATP + L-Glutamine + TRNA(Gln) → AMP + Diphosphate + L-Glutaminyl-tRNA(Gln)  (cytosol)
   Genes: (ALW85_RS12285) or (ALW85_RS12320)
   Note: Reaction included by getModelFromHomology

6. Glycyl-tRNA synthetase, EC 6.1.1.14
   ATP + Glycine + TRNA(Gly) → AMP + Diphosphate + Glycyl-tRNA(Gly)  (cytosol)
   Genes: (ALW85_RS06155) and (ALW85_RS06160)
   Note: Reaction included by getModelFromHomology

7. Histidyl-tRNA synthetase, EC 6.1.1.21
   ATP + L-Histidine + TRNA(His) → AMP + Diphosphate + L-Histidyl-tRNA(His)  (cytosol)
   Genes: ALW85_RS00785
   Note: Reaction included by getModelFromHomology

8. Lysyl-tRNA synthetase, EC 6.1.1.6
   ATP + L-Lysine + TRNA(Lys) → AMP + Diphosphate + L-Lysine-tRNA (Lys)  (cytosol)
   Genes: ALW85_RS12280
   Note: Reaction included by getModelFromHomology

9. Prolyl-tRNA synthetase, EC 6.1.1.15
   ATP + L-Proline + TRNA(Pro) → AMP + Diphosphate + L-Prolyl-tRNA(Pro)  (cytosol)
   Genes: ALW85_RS06860
   Note: Reaction included by getModelFromHomology

10. Seryl-tRNA synthetase (selenocystein), EC 6.1.1.11
   ATP + L-Serine + TRNA(SeCys) → AMP + Diphosphate + L-Seryl-tRNA(Sec)  (cytosol)
   Genes: ALW85_RS00935
   Note: Reaction included by getModelFromHomology

11. Threonyl-tRNA synthetase, EC 6.1.1.3
   ATP + L-Threonine + TRNA(Thr) → AMP + Diphosphate + L-Threonyl-tRNA(Thr)  (cytosol)
   Genes: ALW85_RS05010
   Note: Reaction included by getModelFromHomology

Subsystem: tRNA Charging